Model Exported from COBRA Toolbox (hongzhonglu/yeast_GEM_multi_omics_analysis): Pentose phosphate pathway
Organism: Saccharomyces cerevisiae S288C
13 reactions and 19 genes.

reaction | equation | compartment | EC | gene rule | PMID
r_0888: phosphoglucomutase | D-glucose 6-phosphate <-> D-glucose 1-phosphate | cytoplasm | - | PGM2 [YMR105C] or PGM1 [YKL127W] | -
r_0907: phosphopentomutase | alpha-D-ribose 1-phosphate(2-) <-> ribose-5-phosphate | cytoplasm | - | PGM1 [YKL127W] or PGM2 [YMR105C] or PRM15 [YMR278W] | -
r_0916: phosphoribosylpyrophosphate synthetase | ATP + ribose-5-phosphate -> AMP + H+ + PRPP | cytoplasm | - | (PRS1 [YKL181W] and PRS2 [YER099C]) or (PRS1 [YKL181W] and PRS3 [YHL011C]) or (PRS1 [YKL181W] and PRS4 [YBL068W]) or (PRS2 [YER099C] and PRS5 [YOL061W]) or (PRS4 [YBL068W] and PRS5 [YOL061W]) | -
r_0982: ribose-5-phosphate isomerase | D-ribulose 5-phosphate <-> ribose-5-phosphate | cytoplasm | - | RKI1 [YOR095C] | -
r_1049: transketolase 1 | D-xylulose 5-phosphate + ribose-5-phosphate <-> glyceraldehyde 3-phosphate + sedoheptulose 7-phosphate | cytoplasm | - | TKL2 [YBR117C] or TKL1 [YPR074C] | -
r_1048: transaldolase | glyceraldehyde 3-phosphate + sedoheptulose 7-phosphate <-> D-erythrose 4-phosphate + D-fructose 6-phosphate | cytoplasm | - | NQM1 [YGR043C] or TAL1 [YLR354C] | -
r_1050: transketolase 2 | D-erythrose 4-phosphate + D-xylulose 5-phosphate <-> D-fructose 6-phosphate + glyceraldehyde 3-phosphate | cytoplasm | - | TKL2 [YBR117C] or TKL1 [YPR074C] | -
r_4384: D-Gluconate:NADP+ 5-oxidoreductase | H+ + NADPH + 5-dehydro-D-gluconate -> NADP(+) + D-gluconate | cytoplasm | - | - | -
r_0466: glucose 6-phosphate dehydrogenase | D-glucose 6-phosphate + NADP(+) -> 6-O-phosphono-D-glucono-1,5-lactone + H+ + NADPH | cytoplasm | - | ZWF1 [YNL241C] | -
r_0091: 6-phosphogluconolactonase | 6-O-phosphono-D-glucono-1,5-lactone + H2O -> 6-phospho-D-gluconate + H+ | cytoplasm | - | SOL4 [YGR248W] or SOL3 [YHR163W] | -
r_0889: phosphogluconate dehydrogenase | 6-phospho-D-gluconate + NADP(+) -> CO2 + D-ribulose 5-phosphate + NADPH | cytoplasm | - | GND2 [YGR256W] or GND1 [YHR183W] | -
r_0984: ribulose 5-phosphate 3-epimerase | D-ribulose 5-phosphate <-> D-xylulose 5-phosphate | cytoplasm | - | RPE1 [YJL121C] | -
r_4567: 6-phosphogluconate phosphatase | 6-phospho-D-gluconate + H2O -> phosphate + D-gluconate | cytoplasm | - | - | -